BIN_10 (joshamilton/Hamilton_acI_2017): Pyrimidine metabolism
Organism: an organism or community that the file does not name
21 reactions and 15 genes.
The model file names no subsystems; reactions are grouped by the subsystem or pathway that their identifiers have in BiGG, VMH, KEGG or MetaCyc, so a group may be only a fragment of its pathway.

- L-Aspartate + Carbamoylphosphate → N-Carbamoyl-L-aspartate in the cytosol. Carbamoyl-phosphate:L-aspartate carbamoyltransferase (EC 2.1.3.2), encoded by BIN_10_CDS_2178.
- S-Dihydroorotate ⇌ N-Carbamoyl-L-aspartate in the cytosol. (S)-Dihydroorotate amidohydrolase (EC 3.5.2.3), encoded by BIN_10_CDS_2177.
- Orotidylic acid → UMP in the cytosol. Orotidine-5'-phosphate carboxy-lyase (EC 4.1.1.23), encoded by BIN_10_CDS_2172.
- UMP → Uridine in the cytosol. Uridine 5'-monophosphate phosphohydrolase (EC 3.1.3.5), encoded by BIN_10_CDS_1842.
- S-Dihydroorotate → Orotate in the cytosol. (S)-Dihydroorotate:oxygen oxidoreductase (EC 1.3.3.1, 1.3.98.1), encoded by BIN_10_CDS_2174 and BIN_10_CDS_2173.
- CMP → Cytidine in the cytosol. Cytidine-5'-monophosphate phosphohydrolase (EC 3.1.3.5, 3.1.3.91), encoded by BIN_10_CDS_1842.
- Cytidine → Uridine in the cytosol. Cytidine aminohydrolase (EC 3.5.4.5), encoded by BIN_10_CDS_1632.
- dCMP → Deoxycytidine in the cytosol. 2'-Deoxycytidine 5'-monophosphate phosphohydrolase (EC 3.1.3.-, 3.1.3.5), encoded by BIN_10_CDS_1842.
- Deoxycytidine → Deoxyuridine in the cytosol. Deoxycytidine aminohydrolase (EC 3.5.4.14, 3.5.4.5), encoded by BIN_10_CDS_1632.
- Deoxyuridine ⇌ dUMP in the cytosol. ATP:deoxyuridine 5'-phosphotransferase (EC 2.7.1.21), encoded by BIN_10_CDS_2152.
- dUMP → Deoxyuridine in the cytosol. 5'-nucleotidase (dUMP) (EC 3.1.3.5), encoded by BIN_10_CDS_1842.
- Deoxyuridine ⇌ Uracil + deoxyribose-1-phosphate in the cytosol. deoxyuridine:orthophosphate 2-deoxy-D-ribosyltransferase (EC 2.4.2.1, 2.4.2.23, 2.4.2.3), encoded by BIN_10_CDS_1442.
- Uracil + PRPP → UMP in the cytosol. UMP:pyrophosphate phosphoribosyltransferase (EC 2.4.2.9), encoded by BIN_10_CDS_2179 and BIN_10_CDS_2179.
- Uracil + ribose-5-phosphate → Pseudouridine 5'-phosphate in the cytosol. Uracil hydro-lyase (adding D-ribose 5-phosphate) (EC 3.2.-.-, 4.2.1.70), encoded by (unknown gene and BIN_10_CDS_2045) or unknown genes and BIN_10_CDS_1257 and unknown genes.
- Thymidine ⇌ Thymine + deoxyribose-1-phosphate in the cytosol. Thymidine:orthophosphate deoxyribosyltransferase (EC 2.4.2.2, 2.4.2.4), encoded by BIN_10_CDS_1631.
- dCTP → dUTP in the cytosol. dCTP aminohydrolase (EC 3.5.4.13), encoded by BIN_10_CDS_672.
- Thymidine ⇌ dTMP in the cytosol. ATP:thymidine 5'-phosphotransferase (EC 2.7.1.21), encoded by BIN_10_CDS_2152.
- dTMP → Thymidine in the cytosol. Thymidylate 5'-phosphohydrolase (EC 3.1.3.35, 3.1.3.5), encoded by BIN_10_CDS_1842.
- UTP ⇌ CTP in the cytosol. UTP:ammonia ligase(ADP-forming) (EC 6.3.4.2), encoded by BIN_10_CDS_1490.
- CTP → UTP in the cytosol. CTP aminohydrolase (EC 3.5.4.13), encoded by BIN_10_CDS_672.
- UTP → CTP in the cytosol. UTP:ammonia ligase(ADP-forming) (EC 6.3.4.2), encoded by BIN_10_CDS_1490.